Glucosinolate biosynthesis in an organism or community that the file does not name
Subsystem of genome2 (anttonalberdi/metadeep), a genome-scale metabolic model of an organism or community that the file does not name. It holds 5 reactions and 2 genes.
The model file names no subsystems; reactions are grouped by the subsystem or pathway that their identifiers have in BiGG, VMH, KEGG or MetaCyc, so a group may be only a fragment of its pathway.

- 3-[(4'-methylsulfanyl)butyl]malate + NAD+ → 7-(methylsulfanyl)-2-oxoheptanoate + CO2 + NADH in the cytosol. methylthioalkylmalate dehydrogenase, encoded by (NODE_71_length_132419_cov_44.199775_30) or (NODE_92_length_115583_cov_42.311647_59).
- 3-[(5'-methylsulfanyl)pentyl]malate + NAD+ → 8-(methylsulfanyl)-2-oxooctanoate + CO2 + NADH in the cytosol. methylthioalkylmalate dehydrogenase, encoded by (NODE_71_length_132419_cov_44.199775_30) or (NODE_92_length_115583_cov_42.311647_59).
- 3-[(7'-methylsulfanyl)heptyl]malate + NAD+ → 10-(methylsulfanyl)-2-oxodecanoate + CO2 + NADH in the cytosol. methylthioalkylmalate dehydrogenase, encoded by (NODE_71_length_132419_cov_44.199775_30) or (NODE_92_length_115583_cov_42.311647_59).
- 3-[(6'-methylsulfanyl)hexyl]malate + NAD+ → 9-(methylsulfanyl)-2-oxononanoate + CO2 + NADH in the cytosol. methylthioalkylmalate dehydrogenase, encoded by (NODE_71_length_132419_cov_44.199775_30) or (NODE_92_length_115583_cov_42.311647_59).
- 3-[(3'-methylsulfanyl)propyl]malate + NAD+ → 6-(methylsulfanyl)-2-oxohexanoate + CO2 + NADH in the cytosol. methylthioalkylmalate dehydrogenase, encoded by (NODE_71_length_132419_cov_44.199775_30) or (NODE_92_length_115583_cov_42.311647_59).

Genes: NODE_71_length_132419_cov_44.199775_30, NODE_92_length_115583_cov_42.311647_59